KBase model GCF_000284375.1: Valine, leucine and isoleucine biosynthesis
Organism: Bradyrhizobium japonicum USDA 6
9 reactions and 16 genes.
The model file names no subsystems; reactions are grouped by the subsystem or pathway that their identifiers have in BiGG, VMH, KEGG or MetaCyc, so a group may be only a fragment of its pathway.

1. (S)-2-Aceto-2-hydroxybutanoate:NADP+ oxidoreductase (isomerizing), EC 1.1.1.86, 5.4.99.3
   2-Aceto-2-hydroxybutanoate <=> (R)-3-Hydroxy-3-methyl-2-oxopentanoate  (cytosol)
   Genes: BJ6T_RS14190

2. (R)-2,3-Dihydroxy-3-methylpentanoate:NADP+ oxidoreductase (isomerizing), EC 1.1.1.86
   NADP + 2,3-Dihydroxy-3-methylvalerate <=> NADPH + H+ + (R)-3-Hydroxy-3-methyl-2-oxopentanoate  (cytosol)
   Genes: BJ6T_RS14190

3. L-Valine:pyruvate aminotransferase, EC 2.6.1.66
   Pyruvate + L-Valine <=> L-Alanine + 3-Methyl-2-oxobutanoate  (cytosol)
   Genes: BJ6T_RS26480

4. acetyl-CoA:3-methyl-2-oxobutanoate C-acetyltransferase (thioester-hydrolysing, carboxymethyl-forming), EC 2.3.3.13, 4.1.3.12
   H2O + Acetyl-CoA + 3-Methyl-2-oxobutanoate => CoA + H+ + 2-Isopropylmalate  (cytosol)
   Genes: BJ6T_RS14575

5. 2-Isopropylmalate hydro-lyase, EC 4.2.1.33
   2-Isopropylmalate <=> H2O + 2-Isopropylmaleate  (cytosol)
   Genes: (BJ6T_RS02230 and BJ6T_RS01775 and BJ6T_RS18855) or (BJ6T_RS18860 and BJ6T_RS01780 and BJ6T_RS02185) or (BJ6T_RS18860 and BJ6T_RS02230 and BJ6T_RS01780 and BJ6T_RS18855 and BJ6T_RS02185 and BJ6T_RS01775)

6. 3-Isopropylmalate hydro-lyase, EC 4.2.1.33
   3-Isopropylmalate <=> H2O + 2-Isopropylmaleate  (cytosol)
   Genes: (BJ6T_RS02230 and BJ6T_RS01775 and BJ6T_RS18855) or (BJ6T_RS18860 and BJ6T_RS01780 and BJ6T_RS02185) or (BJ6T_RS18860 and BJ6T_RS02230 and BJ6T_RS01780 and BJ6T_RS18855 and BJ6T_RS02185 and BJ6T_RS01775)

7. 3-Isopropylmalate:NAD+ oxidoreductase, EC 1.1.1.85
   NAD + 3-Isopropylmalate <=> NADH + H+ + 2-isopropyl-3-oxosuccinate  (cytosol)
   Genes: BJ6T_RS33870 and BJ6T_RS33635 and BJ6T_RS02280 and BJ6T_RS01770

8. (R)-2,3-Dihydroxy-3-methylpentanoate hydro-lyase, EC 4.2.1.9
   2,3-Dihydroxy-3-methylvalerate => H2O + 3MOP  (cytosol)
   Genes: BJ6T_RS17320 and BJ6T_RS24770 and BJ6T_RS23840

9. (R)-2,3-Dihydroxy-3-methylbutanoate:NADP+ oxidoreductase (isomerizing), EC 1.1.1.86
   NADP + 2,3-Dihydroxy-isovalerate <=> NADPH + H+ + 2-Oxo-3-hydroxyisovalerate  (cytosol)
   Genes: BJ6T_RS14190